# Secondary Metabolites: Histidine Biosynthesis (SMP0465623)

Organism: Campylobacter jejuni subsp. jejuni M1
Category: Metabolite Pathway / Metabolic
Propagated by homology from SMP0001000

## Description
Histidine biosynthesis starts with a product of PRPP biosynthesis pathway, phosphoribosyl pyrophosphate which interacts with a hydrogen ion through an ATP phosphoribosyltransferase resulting in an pyrophosphate and a phosphoribosyl-ATP. The phosphoribosyl-ATP interacts with water through a phosphoribosyl-AMP cyclohydrolase / phosphoribosyl-ATP pyrophosphatase resulting in the release of pyrophosphate, hydrogen ion and a phosphoribosyl-AMP. The same enzyme proceeds to interact with phosphoribosyl-AMP and water resulting in a 1-(5'-Phosphoribosyl)-5-amino-4-imidazolecarboxamide. The product is then isomerized by a N-(5'-phospho-L-ribosyl-formimino)-5-amino-1-(5'-phosphoribosyl)-4-imidazolecarboxamide isomerase resulting in a PhosphoribosylformiminoAICAR-phosphate, which reacts with L-glutamine through an imidazole glycerol phosphate synthase resulting in a L-glutamic acid, hydrogen ion, 5-aminoimidazole-4-carboxamide and a D-erythro-imidazole-glycerol-phosphate. D-erythro-imidazole-glycerol-phosphate reacts with a imidazoleglycerol-phosphate dehydratase / histidinol-phosphatase, dehydrating the compound and resulting in a imidazole acetol-phosphate. Next, imidazole acetol-phosphate reacts with L-glutamic acid through a histidinol-phosphate aminotransferase, releasing oxoglutaric acid and L-histidinol-phosphate. The latter compound interacts with water and a imidazoleglycerol-phosphate dehydratase / histidinol-phosphatase resulting in L-histidinol and phosphate. L-histidinol interacts with a NAD-driven histidinol dehydrogenase resulting in a Histidinal. Histidinal in turn reacts with water in a NAD driven histidinal dehydrogenase resulting in L-Histidine. L-Histidine then represses ATP phosphoribosyltransferase, regulation its own biosynthesis.